# Microbial metabolism in diverse environments - Sellimonas intestinalis
KEGG pathway sint01120
Organism: Sellimonas intestinalis (Prokaryotes > Bacteria > Clostridia > Sellimonas)
Genes are placed on KEGG's reference pathway by orthology. The organism may not use every step.
Class: Pathway map

Pentose phosphate pathway, non-oxidative phase, fructose-6P => ribose-5P (module M00007, complete in this genome):
1) D-Fructose 6-phosphate + D-Glyceraldehyde 3-phosphate <=> D-Erythrose 4-phosphate + D-Xylulose 5-phosphate (R01067, EC 2.2.1.1). Catalysed by transketolase: K5I26_02325, K5I26_02330.
2) D-Erythrose 4-phosphate + D-Fructose 6-phosphate <=> Sedoheptulose 7-phosphate + D-Glyceraldehyde 3-phosphate. Sedoheptulose 7-phosphate + D-Glyceraldehyde 3-phosphate <=> D-Erythrose 4-phosphate + D-Fructose 6-phosphate (R08575, EC 2.2.1.2). Catalysed by transaldolase: fsa (K5I26_02335).
3) Sedoheptulose 7-phosphate + D-Glyceraldehyde 3-phosphate <=> D-Ribose 5-phosphate + D-Xylulose 5-phosphate (R01641, EC 2.2.1.1). Catalysed by transketolase: K5I26_02325, K5I26_02330.
4) D-Xylulose 5-phosphate <=> D-Ribulose 5-phosphate. D-Ribulose 5-phosphate <=> D-Xylulose 5-phosphate (R01529, EC 5.1.3.1). Catalysed by ribulose-phosphate 3-epimerase: rpe (K5I26_07930).
5) D-Ribulose 5-phosphate <=> D-Ribose 5-phosphate. D-Ribose 5-phosphate <=> D-Ribulose 5-phosphate (R01056, EC 5.3.1.6). Catalysed by ribose 5-phosphate isomerase B: K5I26_04105.

Formaldehyde assimilation, ribulose monophosphate pathway (module M00345, complete in this genome):
1) D-Ribulose 5-phosphate + Formaldehyde <=> D-arabino-Hex-3-ulose 6-phosphate (R05338, EC 4.1.2.43). Catalysed by 3-hexulose-6-phosphate synthase: K5I26_01765.
2) D-arabino-Hex-3-ulose 6-phosphate <=> D-Fructose 6-phosphate (R05339, EC 5.3.1.27). Catalysed by 6-phospho-3-hexuloisomerase: hxlB (K5I26_01760).
3) D-Fructose 6-phosphate <=> D-Fructose 1,6-bisphosphate. ATP + D-Fructose 6-phosphate <=> ADP + D-Fructose 1,6-bisphosphate (R00756, EC 2.7.1.11). Catalysed by 6-phosphofructokinase 1: pfkA (K5I26_05340); ATP-dependent phosphofructokinase / diphosphate-dependent phosphofructokinase: K5I26_02360, K5I26_15045, K5I26_15075.
4) D-Fructose 1,6-bisphosphate <=> D-Glyceraldehyde 3-phosphate. D-Fructose 1,6-bisphosphate <=> Glycerone phosphate + D-Glyceraldehyde 3-phosphate (R01068, EC 4.1.2.13). Catalysed by fructose-bisphosphate aldolase, class II: fba (K5I26_05425); fructose-bisphosphate aldolase / 2-amino-3,7-dideoxy-D-threo-hept-6-ulosonate synthase: K5I26_08870.

Phosphate acetyltransferase-acetate kinase pathway, acetyl-CoA => acetate (module M00579, complete in this genome):
1) Acetyl-CoA <=> Acetyl phosphate. Acetyl-CoA + Orthophosphate <=> CoA + Acetyl phosphate (R00230, EC 2.3.1.8). Catalysed by phosphate acetyltransferase: pta (K5I26_12570).
2) Acetyl phosphate <=> Acetate. ATP + Acetate <=> ADP + Acetyl phosphate (R00315, EC 2.7.2.1). Catalysed by acetate kinase: K5I26_12565.

Reductive pentose phosphate cycle (Calvin cycle) (module M00165, partly present):
1) CO2 + D-Ribulose 1,5-bisphosphate <=> 3-Phospho-D-glycerate. Reaction R00024. No gene is listed for this step.
2) 3-Phospho-D-glycerate <=> 3-Phospho-D-glyceroyl phosphate. ATP + 3-Phospho-D-glycerate <=> ADP + 3-Phospho-D-glyceroyl phosphate (R01512, EC 2.7.2.3). Catalysed by phosphoglycerate kinase: K5I26_12710.
3) 3-Phospho-D-glyceroyl phosphate <=> D-Glyceraldehyde 3-phosphate. D-Glyceraldehyde 3-phosphate + Orthophosphate + NAD+ <=> 3-Phospho-D-glyceroyl phosphate + NADH + H+ (R01061, EC 1.2.1.12). Catalysed by glyceraldehyde 3-phosphate dehydrogenase (phosphorylating): gap (K5I26_12715).
4) D-Glyceraldehyde 3-phosphate <=> Glycerone phosphate (R01015, EC 5.3.1.1). Catalysed by triosephosphate isomerase (TIM): K5I26_04090, tpiA (K5I26_12705).
5) D-Glyceraldehyde 3-phosphate + Glycerone phosphate <=> D-Fructose 1,6-bisphosphate. Reaction R01068 (fba, K5I26_08870), as in step 4 of module M00345.
6) D-Fructose 1,6-bisphosphate <=> D-Fructose 6-phosphate. D-Fructose 1,6-bisphosphate + H2O <=> D-Fructose 6-phosphate + Orthophosphate (R00762, EC 3.1.3.11). Catalysed by fructose-1,6-bisphosphatase III: K5I26_09970.
7) D-Fructose 6-phosphate + D-Glyceraldehyde 3-phosphate <=> D-Erythrose 4-phosphate + D-Xylulose 5-phosphate. Reaction R01067 (K5I26_02325, K5I26_02330), as in step 1 of module M00007.
8) D-Erythrose 4-phosphate + Glycerone phosphate <=> Sedoheptulose 1,7-bisphosphate. Sedoheptulose 1,7-bisphosphate <=> Glycerone phosphate + D-Erythrose 4-phosphate (R01829, EC 4.1.2.13). Catalysed by fructose-bisphosphate aldolase, class II: fba.
9) From the product of step 7: D-Erythrose 4-phosphate + D-Fructose 6-phosphate <=> Sedoheptulose 7-phosphate + D-Glyceraldehyde 3-phosphate. Reaction R08575 (fsa), as in step 2 of module M00007.
10) From the product of step 8: Sedoheptulose 1,7-bisphosphate <=> Sedoheptulose 7-phosphate. Reaction R01845. No gene is listed for this step.
11) Sedoheptulose 7-phosphate + D-Glyceraldehyde 3-phosphate <=> D-Ribose 5-phosphate + D-Xylulose 5-phosphate. Reaction R01641 (K5I26_02325, K5I26_02330), as in step 3 of module M00007.
12) D-Ribose 5-phosphate <=> D-Ribulose 5-phosphate. Reaction R01056 (K5I26_04105), as in step 5 of module M00007.
13) From the product of step 11: D-Xylulose 5-phosphate <=> D-Ribulose 5-phosphate. Reaction R01529 (rpe), as in step 4 of module M00007.
14) D-Ribulose 5-phosphate <=> D-Ribulose 1,5-bisphosphate. Reaction R01523. No gene is listed for this step.

Pentose phosphate pathway (Pentose phosphate cycle) (module M00004, partly present):
1) beta-D-Glucose 6-phosphate <=> D-Glucono-1,5-lactone 6-phosphate. Reaction R02736 or R10907. No gene is listed for this step.
2) D-Glucono-1,5-lactone 6-phosphate <=> 6-Phospho-D-gluconate. Reaction R02035. No gene is listed for this step.
3) 6-Phospho-D-gluconate <=> D-Ribulose 5-phosphate. Reaction R01528 or R10221. No gene is listed for this step.
4) D-Ribulose 5-phosphate <=> D-Xylulose 5-phosphate. Reaction R01529 (rpe), as in step 4 of module M00007.
5) From the product of step 3: D-Ribulose 5-phosphate <=> D-Ribose 5-phosphate. Reaction R01056 (K5I26_04105), as in step 5 of module M00007.
6) D-Ribose 5-phosphate + D-Xylulose 5-phosphate <=> Sedoheptulose 7-phosphate + D-Glyceraldehyde 3-phosphate. Reaction R01641 (K5I26_02325, K5I26_02330), as in step 3 of module M00007.
7) Sedoheptulose 7-phosphate + D-Glyceraldehyde 3-phosphate <=> D-Erythrose 4-phosphate + D-Fructose 6-phosphate. Reaction R08575 (fsa), as in step 2 of module M00007.
8) D-Erythrose 4-phosphate + D-Xylulose 5-phosphate <=> D-Fructose 6-phosphate + D-Glyceraldehyde 3-phosphate. Reaction R01067 (K5I26_02325, K5I26_02330), as in step 1 of module M00007.
9) D-Fructose 6-phosphate <=> alpha-D-Glucose 6-phosphate. alpha-D-Glucose 6-phosphate <=> D-Fructose 6-phosphate (R13199, EC 5.3.1.9). Catalysed by glucose-6-phosphate isomerase: K5I26_03115.
10) alpha-D-Glucose 6-phosphate <=> beta-D-Glucose 6-phosphate (R02739, EC 5.3.1.9). Catalysed by glucose-6-phosphate isomerase: K5I26_03115.

Semi-phosphorylative Entner-Doudoroff pathway, gluconate => glycerate-3P (module M00308, partly present):
1) D-Gluconic acid <=> 2-Dehydro-3-deoxy-D-gluconate. Reaction R01538. No gene is listed for this step.
2) 2-Dehydro-3-deoxy-D-gluconate <=> 2-Dehydro-3-deoxy-6-phospho-D-gluconate. ATP + 2-Dehydro-3-deoxy-D-gluconate <=> ADP + 2-Dehydro-3-deoxy-6-phospho-D-gluconate (R01541, EC 2.7.1.45). Catalysed by 2-dehydro-3-deoxygluconokinase: K5I26_01770.
3) 2-Dehydro-3-deoxy-6-phospho-D-gluconate <=> D-Glyceraldehyde 3-phosphate + Pyruvate (R05605, EC 4.1.2.14). Catalysed by 2-dehydro-3-deoxyphosphogluconate aldolase / (4S)-4-hydroxy-2-oxoglutarate aldolase: K5I26_01755.
4) D-Glyceraldehyde 3-phosphate <=> 3-Phospho-D-glyceroyl phosphate. Reaction R01061 (gap), as in step 3 of module M00165.
5) 3-Phospho-D-glyceroyl phosphate <=> 3-Phospho-D-glycerate. Reaction R01512 (K5I26_12710), as in step 2 of module M00165.

Further reactions:
  Acetyl-CoA <=> Malonyl-CoA. ATP + Acetyl-CoA + HCO3- <=> ADP + Orthophosphate + Malonyl-CoA (R00742, EC 6.4.1.2). Catalysed by acetyl-CoA carboxylase, biotin carboxylase subunit: K5I26_05660; acetyl-CoA carboxylase biotin carboxyl carrier protein: accB (K5I26_05650).
  Fumarate <=> (S)-Malate. (S)-Malate <=> Fumarate + H2O (R01082, EC 4.2.1.2). Catalysed by fumarate hydratase subunit alpha: K5I26_03450; fumarate hydratase subunit beta: K5I26_03445.
  Acetaldehyde <=> Acetyl-CoA. Acetaldehyde + CoA + NAD+ <=> Acetyl-CoA + NADH + H+ (R00228, EC 1.2.1.10). Catalysed by acetaldehyde dehydrogenase / alcohol dehydrogenase: adhE (K5I26_00195).
  Acetyl-CoA <=> Pyruvate. 2 Reduced ferredoxin + Acetyl-CoA + CO2 + 2 H+ <=> 2 Oxidized ferredoxin + Pyruvate + CoA (R01196, EC 1.2.7.1). Catalysed by pyruvate-ferredoxin/flavodoxin oxidoreductase: nifJ (K5I26_08175).
  Acetyl-CoA <=> Pyruvate. Pyruvate + CoA + Oxidized flavodoxin <=> Acetyl-CoA + CO2 + Reduced flavodoxin (R10866, EC 1.2.8.1). Catalysed by pyruvate-ferredoxin/flavodoxin oxidoreductase: nifJ.
  Pyruvate <=> Phosphoenolpyruvate. ATP + Pyruvate + Orthophosphate <=> AMP + Phosphoenolpyruvate + Diphosphate (R00206, EC 2.7.9.1). Catalysed by pyruvate, orthophosphate dikinase: ppdK (K5I26_08340).
  2-Oxoglutarate <=> Isocitrate. Isocitrate + NADP+ <=> 2-Oxoglutarate + CO2 + NADPH + H+ (R00267, EC 1.1.1.42). Catalysed by isocitrate dehydrogenase: K5I26_12440.
  Oxaloacetate + Acetyl-CoA <=> Citrate. Citrate + CoA <=> Acetyl-CoA + H2O + Oxaloacetate (R00351, EC 2.3.3.3, 2.3.3.5). Catalysed by 2-methylcitrate synthase: K5I26_03140; citrate (Re)-synthase: K5I26_12450.
  Isocitrate <=> Oxalosuccinate. Isocitrate + NADP+ <=> Oxalosuccinate + NADPH + H+ (R01899, EC 1.1.1.42). Catalysed by isocitrate dehydrogenase: K5I26_12440.
  Oxalosuccinate <=> 2-Oxoglutarate. Oxalosuccinate <=> 2-Oxoglutarate + CO2 (R00268, EC 1.1.1.42). Catalysed by isocitrate dehydrogenase: K5I26_12440.
  2-Oxoglutarate <=> L-Glutamate. L-Glutamate + NADP+ + H2O <=> 2-Oxoglutarate + Ammonia + NADPH + H+ (R00248, EC 1.4.1.13, 1.4.1.3, 1.4.1.4). Catalysed by glutamate dehydrogenase (NAD(P)+): K5I26_04590; glutamate dehydrogenase (NADP+): gdhA (K5I26_13815); glutamate synthase (NADPH) small chain: gltA (K5I26_12350), K5I26_15100.
  Glycine <=> L-Serine. 5,10-Methylenetetrahydrofolate + Glycine + H2O <=> Tetrahydrofolate + L-Serine (R00945, EC 2.1.2.1). Catalysed by glycine hydroxymethyltransferase: K5I26_04715, K5I26_10220.
  2-Phospho-D-glycerate <=> Phosphoenolpyruvate. 2-Phospho-D-glycerate <=> Phosphoenolpyruvate + H2O (R00658, EC 4.2.1.11). Catalysed by enolase 1/2/3: eno (K5I26_14640).
  Phenylacetic acid <=> Phenylacetyl-CoA. ATP + Phenylacetic acid + CoA <=> AMP + Diphosphate + Phenylacetyl-CoA (R02539, EC 6.2.1.30). Catalysed by phenylacetate-CoA ligase: K5I26_09525, K5I26_09545.
  Formate + Tetrahydrofolate <=> 10-Formyltetrahydrofolate. Tetrahydrofolate + Formate + ATP <=> ADP + Orthophosphate + 10-Formyltetrahydrofolate (R00943, EC 6.3.4.3). Catalysed by formate--tetrahydrofolate ligase: K5I26_12380.
  10-Formyltetrahydrofolate <=> 5,10-Methenyltetrahydrofolate. 5,10-Methenyltetrahydrofolate + H2O <=> 10-Formyltetrahydrofolate + H+ (R01655, EC 3.5.4.9). Catalysed by methylenetetrahydrofolate dehydrogenase (NADP+) / methenyltetrahydrofolate cyclohydrolase: folD (K5I26_12375).
  5,10-Methenyltetrahydrofolate <=> 5,10-Methylenetetrahydrofolate. 5,10-Methylenetetrahydrofolate + NADP+ <=> 5,10-Methenyltetrahydrofolate + NADPH (R01220, EC 1.5.1.5). Catalysed by methylenetetrahydrofolate dehydrogenase (NADP+) / methenyltetrahydrofolate cyclohydrolase: folD.
  5,10-Methylenetetrahydrofolate <=> 5-Methyltetrahydrofolate. 5-Methyltetrahydrofolate + NAD+ <=> 5,10-Methylenetetrahydrofolate + NADH + H+ (R07168, EC 1.5.1.54). Catalysed by methylenetetrahydrofolate reductase (NADH): metF (K5I26_13340).
  L-Aspartate <=> 4-Phospho-L-aspartate. ATP + L-Aspartate <=> ADP + 4-Phospho-L-aspartate (R00480, EC 2.7.2.4). Catalysed by aspartate kinase: K5I26_07785, K5I26_11695.
  4-Phospho-L-aspartate <=> L-Aspartate 4-semialdehyde. L-Aspartate 4-semialdehyde + Orthophosphate + NADP+ <=> 4-Phospho-L-aspartate + NADPH + H+ (R02291, EC 1.2.1.11). Catalysed by aspartate-semialdehyde dehydrogenase: asd (K5I26_12795).
  Ascorbate <=> L-Ascorbate 6-phosphate. Protein N(pi)-phospho-L-histidine + Ascorbate <=> Protein histidine + L-Ascorbate 6-phosphate (R07671, EC 2.7.1.194). Catalysed by ascorbate PTS system EIIA or EIIAB component: K5I26_02125; ascorbate PTS system EIIB component: K5I26_15320.
  L-Xylulose 5-phosphate <=> L-Ribulose 5-phosphate. L-Ribulose 5-phosphate <=> L-Xylulose 5-phosphate (R03244, EC 5.1.3.22). Catalysed by L-ribulose-5-phosphate 3-epimerase: K5I26_02215.
  L-Ribulose 5-phosphate <=> D-Xylulose 5-phosphate (R05850, EC 5.1.3.4). Catalysed by L-ribulose-5-phosphate 4-epimerase: K5I26_02120.
  Dimethylamine <=> 2-(Methylthio)ethanesulfonate. Dimethylamine + Coenzyme M <=> 2-(Methylthio)ethanesulfonate + Methylamine (R09999, EC 2.1.1.247, 2.1.1.249). Catalysed by dimethylamine corrinoid protein: K5I26_07820.
  Oxaloacetate <=> Phosphoenolpyruvate. ATP + Oxaloacetate <=> ADP + Phosphoenolpyruvate + CO2 (R00341, EC 4.1.1.49). Catalysed by phosphoenolpyruvate carboxykinase (ATP): pckA (K5I26_11170).
  3'-Phosphoadenylyl sulfate <=> Sulfite. Thioredoxin + 3'-Phosphoadenylyl sulfate <=> Thioredoxin disulfide + Sulfite + Adenosine 3',5'-bisphosphate (R02021, EC 1.8.4.8). Catalysed by phosphoadenosine phosphosulfate reductase: K5I26_09670.
  Acetaldehyde <=> Acetate. Acetaldehyde + NAD+ + H2O <=> Acetate + NADH + H+ (R00710, EC 1.2.1.3). Catalysed by aldehyde dehydrogenase (NAD+): K5I26_08250, K5I26_10890, K5I26_14220.
  Pyruvate <=> Phosphoenolpyruvate. ATP + Pyruvate <=> ADP + Phosphoenolpyruvate (R00200, EC 2.7.1.40). Catalysed by pyruvate kinase: pyk (K5I26_12675).
  Phosphonoacetaldehyde <=> Acetaldehyde. Phosphonoacetaldehyde + H2O <=> Acetaldehyde + Orthophosphate (R00747, EC 3.11.1.1). Catalysed by phosphonoacetaldehyde hydrolase: K5I26_13520.
  Pyruvate <=> Acetyl-CoA. Pyruvate + CoA + NAD+ <=> Acetyl-CoA + CO2 + NADH + H+ (R00209, EC 1.2.1.104). Catalysed by dihydrolipoyl dehydrogenase: lpdA (K5I26_04745).
  Pyruvate <=> Acetyl-CoA. Acetyl-CoA + Formate <=> CoA + Pyruvate (R00212, EC 2.3.1.54). Catalysed by formate C-acetyltransferase: pflB (K5I26_02950).
  L-Glutamate <=> L-Glutamine. 2 L-Glutamate + 2 Oxidized ferredoxin <=> L-Glutamine + 2-Oxoglutarate + 2 Reduced ferredoxin + 2 H+ (R00021, EC 1.4.7.1). Catalysed by glutamate synthase (ferredoxin): gltB (K5I26_15105).
  L-Glutamate <=> L-Glutamine. 2 L-Glutamate + NADP+ <=> L-Glutamine + 2-Oxoglutarate + NADPH + H+ (R00114, EC 1.4.1.13). Catalysed by glutamate synthase (NADPH) small chain: gltA, K5I26_15100.
  L-Glutamate <=> 2-Oxoglutarate. L-Glutamate + NAD+ + H2O <=> 2-Oxoglutarate + Ammonia + NADH + H+ (R00243, EC 1.4.1.3). Catalysed by glutamate dehydrogenase (NAD(P)+): K5I26_04590.
  2-Oxoglutarate <=> Succinyl-CoA. 2-Oxoglutarate + CoA + NAD+ <=> Succinyl-CoA + CO2 + NADH + H+ (R08549, EC 1.2.1.105). Catalysed by dihydrolipoyl dehydrogenase: lpdA.
  L-Glutamate <=> L-Glutamyl-tRNA(Glu). tRNA(Glu) + L-Glutamate + ATP <=> L-Glutamyl-tRNA(Glu) + Diphosphate + AMP (R05578, EC 6.1.1.17). Catalysed by glutamyl-tRNA synthetase: gltX (K5I26_11355).
  Porphobilinogen <=> Hydroxymethylbilane. 4 Porphobilinogen + H2O <=> Hydroxymethylbilane + 4 Ammonia (R00084, EC 2.5.1.61). Catalysed by hydroxymethylbilane synthase: hemC (K5I26_05820).
  Hydroxymethylbilane <=> Uroporphyrinogen III. Hydroxymethylbilane <=> Uroporphyrinogen III + H2O (R03165, EC 4.2.1.75). Catalysed by uroporphyrinogen III methyltransferase / synthase: cobA (K5I26_05825).
  Uroporphyrinogen III <=> Precorrin 2. 2 S-Adenosyl-L-methionine + Uroporphyrinogen III <=> 2 S-Adenosyl-L-homocysteine + Precorrin 2 (R03194, EC 2.1.1.107). Catalysed by uroporphyrinogen III methyltransferase / synthase: cobA.
  3-Phospho-D-glycerate <=> 3-Phosphonooxypyruvate. 3-Phospho-D-glycerate + NAD+ <=> 3-Phosphonooxypyruvate + NADH + H+ (R01513, EC 1.1.1.95). Catalysed by D-3-phosphoglycerate dehydrogenase / 2-oxoglutarate reductase: K5I26_10340.
  Glycerone phosphate <=> Methylglyoxal. Glycerone phosphate <=> Methylglyoxal + Orthophosphate (R01016, EC 4.2.3.3). Catalysed by methylglyoxal synthase: K5I26_11955.
  D-Fructose 6-phosphate <=> D-Erythrose 4-phosphate. D-Fructose 6-phosphate + Orthophosphate <=> Acetyl phosphate + D-Erythrose 4-phosphate + H2O (R00761, EC 4.1.2.22). Catalysed by xylulose-5-phosphate/fructose-6-phosphate phosphoketolase: K5I26_02620.
  D-Fructose 6-phosphate <=> D-Fructose 1,6-bisphosphate. Diphosphate + D-Fructose 6-phosphate <=> Orthophosphate + D-Fructose 1,6-bisphosphate (R00764, EC 2.7.1.90). Catalysed by ATP-dependent phosphofructokinase / diphosphate-dependent phosphofructokinase: K5I26_02360, K5I26_15045, K5I26_15075.
  D-Ribose 5-phosphate <=> 5-Phospho-alpha-D-ribose 1-diphosphate. ATP + D-Ribose 5-phosphate <=> AMP + 5-Phospho-alpha-D-ribose 1-diphosphate (R01049, EC 2.7.6.1). Catalysed by ribose-phosphate pyrophosphokinase: K5I26_02860, K5I26_10360.
  Glutaconyl-1-CoA <=> Crotonoyl-CoA. Glutaconyl-1-CoA <=> Crotonoyl-CoA + CO2 (R03028, EC 1.3.8.6, 7.2.4.5). Catalysed by carboxybiotin decarboxylase: K5I26_13225; glutaconyl-CoA/methylmalonyl-CoA decarboxylase subunit gamma: K5I26_13230.
  L-Serine <=> O-Acetyl-L-serine. L-Serine + Acetyl-CoA <=> O-Acetyl-L-serine + CoA (R00586, EC 2.3.1.30). Catalysed by serine O-acetyltransferase: K5I26_00490.
  Hydrogen sulfide + O-Acetyl-L-serine <=> Acetate + L-Cysteine. O-Acetyl-L-serine + Hydrogen sulfide <=> L-Cysteine + Acetate (R00897, EC 2.5.1.47). Catalysed by cysteine synthase: cysK (K5I26_06255), cysK (K5I26_07530).
  L-Serine <=> 5,10-Methylenetetrahydromethanopterin. L-Serine + 5,6,7,8-Tetrahydromethanopterin <=> 5,10-Methylenetetrahydromethanopterin + Glycine + H2O (R09099, EC 2.1.2.1). Catalysed by glycine hydroxymethyltransferase: K5I26_04715, K5I26_10220.
  2-Phospho-D-glycerate <=> 3-Phospho-D-glycerate (R01518, EC 5.4.2.12). Catalysed by 2,3-bisphosphoglycerate-independent phosphoglycerate mutase: gpmI (K5I26_12695); 2,3-bisphosphoglycerate-independent phosphoglycerate mutase: K5I26_07780.
  alpha-D-Glucose 6-phosphate <=> beta-D-Fructose 6-phosphate (R02740, EC 5.3.1.9). Catalysed by glucose-6-phosphate isomerase: K5I26_03115.
  L-Aspartate 4-semialdehyde <=> (2S,4S)-4-Hydroxy-2,3,4,5-tetrahydrodipicolinate. L-Aspartate 4-semialdehyde + Pyruvate <=> (2S,4S)-4-Hydroxy-2,3,4,5-tetrahydrodipicolinate + H2O (R10147, EC 4.3.3.7). Catalysed by 4-hydroxy-tetrahydrodipicolinate synthase: dapA (K5I26_07740), K5I26_08245.
  (S)-Allantoin <=> Allantoate. (S)-Allantoin + H2O <=> Allantoate (R02425, EC 3.5.2.5). Catalysed by allantoinase: allB (K5I26_04125), allB (K5I26_04685).
  Ammonia <=> L-Glutamine. ATP + L-Glutamate + Ammonia <=> ADP + Orthophosphate + L-Glutamine (R00253, EC 6.3.1.2). Catalysed by glutamine synthetase: K5I26_05430, K5I26_15095, K5I26_15120.
  (S)-Ureidoglycolate <=> Oxalureate. (S)-Ureidoglycolate + NAD+ <=> Oxalureate + NADH + H+ (R02935, EC 1.1.1.350). Catalysed by ureidoglycolate dehydrogenase (NAD+): allD (K5I26_04190).
  (S)-Ureidoglycolate <=> Oxalureate. (S)-Ureidoglycolate + NADP+ <=> Oxalureate + NADPH + H+ (R02936, EC 1.1.1.154). Catalysed by ureidoglycolate dehydrogenase (NAD+): allD.
  Allantoate <=> (S)-Ureidoglycine. Allantoate + H2O <=> (S)-Ureidoglycine + Ammonia + CO2 (R02423, EC 3.5.3.9). Catalysed by allantoate deiminase: K5I26_04215, K5I26_04225.
  (S)-Ureidoglycine <=> (S)-Ureidoglycolate. (S)-Ureidoglycine + H2O <=> (S)-Ureidoglycolate + Ammonia (R05554, EC 3.5.3.26). Catalysed by (S)-ureidoglycine aminohydrolase: allE (K5I26_04185).
  3'-Phosphoadenylyl sulfate <=> Adenylyl sulfate. 3'-Phosphoadenylyl sulfate + H2O <=> Adenylyl sulfate + Orthophosphate (R00508, EC 3.1.3.7). Catalysed by bifunctional oligoribonuclease and PAP phosphatase NrnA: K5I26_13485.
  Carbamoyl phosphate <=> Ammonia + CO2. ATP + Ammonia + HCO3- <=> ADP + Carbamoyl phosphate + H2O (R00150, EC 2.7.2.2). Catalysed by carbamate kinase: K5I26_04200, K5I26_15000.
  UDP-glucose <=> UDP-glucuronate. UDP-glucose + H2O + 2 NAD+ <=> UDP-glucuronate + 2 NADH + 2 H+ (R00286, EC 1.1.1.22). Catalysed by UDPglucose 6-dehydrogenase: K5I26_07275, K5I26_08715, K5I26_14900.
  Ethanol <=> Acetaldehyde. Ethanol + NAD+ <=> Acetaldehyde + NADH + H+ (R00754, EC 1.1.1.1). Catalysed by acetaldehyde dehydrogenase / alcohol dehydrogenase: adhE.
  D-Fructose 1-phosphate <=> Glycerone phosphate. D-Fructose 1-phosphate <=> Glycerone phosphate + D-Glyceraldehyde (R02568, EC 4.1.2.13). Catalysed by fructose-bisphosphate aldolase, class II: fba; fructose-bisphosphate aldolase / 2-amino-3,7-dideoxy-D-threo-hept-6-ulosonate synthase: K5I26_08870.
  alpha-D-Glucose <=> beta-D-Glucose (R01602, EC 5.1.3.3). Catalysed by aldose 1-epimerase: K5I26_14240.
  beta-D-Glucose <=> beta-D-Glucose 6-phosphate. ATP + beta-D-Glucose <=> ADP + beta-D-Glucose 6-phosphate (R01600, EC 2.7.1.2). Catalysed by glucokinase: K5I26_07705.
  alpha-D-Glucose <=> alpha-D-Glucose 6-phosphate. ATP + alpha-D-Glucose <=> ADP + alpha-D-Glucose 6-phosphate (R01786, EC 2.7.1.2). Catalysed by glucokinase: K5I26_07705.
  D-Glucose 1-phosphate <=> alpha-D-Glucose 6-phosphate (R00959, EC 5.4.2.2). Catalysed by phosphoglucomutase: K5I26_02805.
  Butanal <=> Butanoyl-CoA. Butanal + CoA + NAD+ <=> Butanoyl-CoA + NADH + H+ (R01172, EC 1.2.1.10). Catalysed by acetaldehyde dehydrogenase / alcohol dehydrogenase: adhE.
  Benzoyl phosphate <=> Benzoate. Benzoyl phosphate + H2O <=> Benzoate + Orthophosphate (R01421, EC 3.6.1.7). Catalysed by acylphosphatase: K5I26_15280.
  O-Phospho-L-homoserine <=> L-Threonine. O-Phospho-L-homoserine + H2O <=> L-Threonine + Orthophosphate (R01466, EC 4.2.3.1). Catalysed by threonine synthase: thrC (K5I26_14195).
  L-Threonine <=> Glycine. L-Threonine <=> Glycine + Acetaldehyde (R00751, EC 4.1.2.48). Catalysed by threonine aldolase: K5I26_01825.
  L-Homoserine <=> L-Aspartate 4-semialdehyde. L-Homoserine + NAD+ <=> L-Aspartate 4-semialdehyde + NADH + H+ (R01773, EC 1.1.1.3). Catalysed by homoserine dehydrogenase: K5I26_07775.
  L-Homoserine <=> L-Aspartate 4-semialdehyde. L-Homoserine + NADP+ <=> L-Aspartate 4-semialdehyde + NADPH + H+ (R01775, EC 1.1.1.3). Catalysed by homoserine dehydrogenase: K5I26_07775.
  L-Homoserine <=> O-Succinyl-L-homoserine. Succinyl-CoA + L-Homoserine <=> CoA + O-Succinyl-L-homoserine (R01777, EC 2.3.1.46). Catalysed by homoserine O-succinyltransferase/O-acetyltransferase: metA (K5I26_10175).
  L-Rhamnose <=> L-Rhamnulose (R02437, EC 5.3.1.14). Catalysed by L-rhamnose isomerase: K5I26_02220.
  (S)-Lactate <=> Pyruvate. (S)-Lactate + NAD+ <=> Pyruvate + NADH + H+ (R00703, EC 1.1.1.27). Catalysed by L-lactate dehydrogenase: K5I26_04665.
  N-Succinyl-LL-2,6-diaminoheptanedioate <=> LL-2,6-Diaminoheptanedioate. N-Succinyl-LL-2,6-diaminoheptanedioate + H2O <=> Succinate + LL-2,6-Diaminoheptanedioate (R02734, EC 3.5.1.18). Catalysed by succinyl-diaminopimelate desuccinylase: pepV (K5I26_00520), pepV (K5I26_00710), pepV (K5I26_01580), K5I26_10855.
  LL-2,6-Diaminoheptanedioate <=> meso-2,6-Diaminoheptanedioate (R02735, EC 5.1.1.7). Catalysed by diaminopimelate epimerase: dapF (K5I26_07115).
  meso-2,6-Diaminoheptanedioate <=> L-Lysine. meso-2,6-Diaminoheptanedioate <=> L-Lysine + CO2 (R00451, EC 4.1.1.20). Catalysed by diaminopimelate decarboxylase: K5I26_12665.
  D-Fructose <=> D-Fructose 1-phosphate. Protein N(pi)-phospho-L-histidine + D-Fructose <=> Protein histidine + D-Fructose 1-phosphate (R03232, EC 2.7.1.202). Catalysed by fructose PTS system EIIBC or EIIC component: K5I26_07300.
  2-Carboxy-2,5-dihydro-5-oxofuran-2-acetate <=> 2-Oxo-2,3-dihydrofuran-5-acetate. 2-Carboxy-2,5-dihydro-5-oxofuran-2-acetate <=> 2-Oxo-2,3-dihydrofuran-5-acetate + CO2 (R03470, EC 4.1.1.44). Catalysed by 4-carboxymuconolactone decarboxylase: K5I26_04420.
  D-Allose 6-phosphate <=> D-Allulose 6-phosphate (R09030, EC 5.3.1.6). Catalysed by ribose 5-phosphate isomerase B: K5I26_04105.
  2-Aminoethylphosphonate <=> Phosphonoacetaldehyde. 2-Aminoethylphosphonate + Pyruvate <=> Phosphonoacetaldehyde + L-Alanine (R04152, EC 2.6.1.37). Catalysed by 2-aminoethylphosphonate-pyruvate transaminase: K5I26_13525.
  O-Phospho-L-serine <=> 3-Phosphonooxypyruvate. O-Phospho-L-serine + 2-Oxoglutarate <=> 3-Phosphonooxypyruvate + L-Glutamate (R04173, EC 2.6.1.52). Catalysed by phosphoserine aminotransferase: serC (K5I26_10335).
  2,3,4,5-Tetrahydrodipicolinate <=> (2S,4S)-4-Hydroxy-2,3,4,5-tetrahydrodipicolinate. 2,3,4,5-Tetrahydrodipicolinate + NAD+ + H2O <=> (2S,4S)-4-Hydroxy-2,3,4,5-tetrahydrodipicolinate + NADH + H+ (R04198, EC 1.17.1.8). Catalysed by 4-hydroxy-tetrahydrodipicolinate reductase: dapB (K5I26_07745).
  2,3,4,5-Tetrahydrodipicolinate <=> (2S,4S)-4-Hydroxy-2,3,4,5-tetrahydrodipicolinate. 2,3,4,5-Tetrahydrodipicolinate + NADP+ + H2O <=> (2S,4S)-4-Hydroxy-2,3,4,5-tetrahydrodipicolinate + NADPH + H+ (R04199, EC 1.17.1.8). Catalysed by 4-hydroxy-tetrahydrodipicolinate reductase: dapB.
  N-Succinyl-LL-2,6-diaminoheptanedioate <=> N-Succinyl-2-L-amino-6-oxoheptanedioate. N-Succinyl-LL-2,6-diaminoheptanedioate + 2-Oxoglutarate <=> N-Succinyl-2-L-amino-6-oxoheptanedioate + L-Glutamate (R04475, EC 2.6.1.17). Catalysed by acetylornithine/N-succinyldiaminopimelate aminotransferase: K5I26_14005.
  Chloroacetaldehyde <=> Chloroacetic acid. Chloroacetaldehyde + NAD+ + H2O <=> Chloroacetic acid + NADH + H+ (R05286, EC 1.2.1.3). Catalysed by aldehyde dehydrogenase (NAD+): K5I26_08250, K5I26_10890, K5I26_14220.
  trans-3-Chloro-2-propene-1-ol <=> trans-3-Chloroallyl aldehyde. trans-3-Chloro-2-propene-1-ol + NAD+ <=> trans-3-Chloroallyl aldehyde + NADH + H+ (R05233, EC 1.1.1.1). Catalysed by acetaldehyde dehydrogenase / alcohol dehydrogenase: adhE.
  trans-3-Chloroallyl aldehyde <=> trans-3-Chloroacrylic acid. trans-3-Chloroallyl aldehyde + H2O <=> trans-3-Chloroacrylic acid + 2 H+ (R05237, EC 1.2.1.3). Catalysed by aldehyde dehydrogenase (NAD+): K5I26_08250, K5I26_10890, K5I26_14220.
  cis-3-Chloro-2-propene-1-ol <=> cis-3-Chloroallyl aldehyde. cis-3-Chloro-2-propene-1-ol + NAD+ <=> cis-3-Chloroallyl aldehyde + NADH + H+ (R05234, EC 1.1.1.1). Catalysed by acetaldehyde dehydrogenase / alcohol dehydrogenase: adhE.
  cis-3-Chloroallyl aldehyde <=> cis-3-Chloroacrylic acid. cis-3-Chloroallyl aldehyde + H2O <=> cis-3-Chloroacrylic acid + 2 H+ (R05238, EC 1.2.1.3). Catalysed by aldehyde dehydrogenase (NAD+): K5I26_08250, K5I26_10890, K5I26_14220.
  1-Hydroxymethylnaphthalene <=> 1-Naphthaldehyde. 1-Hydroxymethylnaphthalene + NAD+ <=> 1-Naphthaldehyde + NADH + H+ (R06917, EC 1.1.1.1). Catalysed by acetaldehyde dehydrogenase / alcohol dehydrogenase: adhE.
  (2-Naphthyl)methanol <=> 2-Naphthaldehyde. (2-Naphthyl)methanol + NAD+ <=> 2-Naphthaldehyde + NADH + H+ (R06927, EC 1.1.1.1). Catalysed by acetaldehyde dehydrogenase / alcohol dehydrogenase: adhE.

Modules complete in this genome:
  Formaldehyde assimilation, ribulose monophosphate pathway (M00345)
  Pentose phosphate pathway, non-oxidative phase, fructose-6P => ribose-5P (M00007)
  Phosphate acetyltransferase-acetate kinase pathway, acetyl-CoA => acetate (M00579)

Related pathways:
  Glycolysis / Gluconeogenesis; Citrate cycle (TCA cycle); Pentose phosphate pathway; Fructose and mannose metabolism; Ascorbate and aldarate metabolism; Purine metabolism; Glycine, serine and threonine metabolism; Lysine biosynthesis; Lysine degradation; Tyrosine metabolism; Phenylalanine metabolism; Benzoate degradation; Pyruvate metabolism; Chloroalkane and chloroalkene degradation; Naphthalene degradation; Glyoxylate and dicarboxylate metabolism; Methane metabolism; Carbon fixation by Calvin cycle; Other carbon fixation pathways; Vitamin B6 metabolism; Nicotinate and nicotinamide metabolism; Nitrogen metabolism; Sulfur metabolism
